iSBO_1134 (pascalaldo/bigg_models_data): Transport, periplasmatic
Organism: an organism or community that the file does not name
6 reactions.
The model file names no subsystems; reactions are grouped by the subsystem or pathway that their identifiers have in BiGG, VMH, KEGG or MetaCyc, so a group may be only a fragment of its pathway.

1. L-alanine reversible transport via proton symport (periplasm) (ALAt2rpp)
   L-Alanine [periplasm] + H+ [periplasm] ⇌ L-Alanine [cytosol] + H+ [cytosol]

2. L-aspartate transport in via proton symport (periplasm) reversible (ASPt2rpp)
   L-Aspartate [periplasm] + H+ [periplasm] ⇌ L-Aspartate [cytosol] + H+ [cytosol]

3. glycine reversible transport via proton symport (periplasm) (GLYt2rpp)
   Glycine [periplasm] + H+ [periplasm] ⇌ Glycine [cytosol] + H+ [cytosol]

4. uracil transport in via proton symport; reversible (periplasm) (URAt2rpp)
   H+ [periplasm] + Uracil [periplasm] ⇌ H+ [cytosol] + Uracil [cytosol]

5. cytidine transport in via proton symport; reversible (periplasm) (CYTDt2rpp)
   Cytidine [periplasm] + H+ [periplasm] ⇌ Cytidine [cytosol] + H+ [cytosol]

6. uridine transport in via proton symport; reversible (periplasm) (URIt2rpp)
   H+ [periplasm] + Uridine [periplasm] ⇌ H+ [cytosol] + Uridine [cytosol]